One subsystem of E. coli iJR904 (bioasp/meneco-pp), a genome-scale metabolic model of an organism or community that the file does not name: 4 reactions.
The model file names no subsystems; reactions are grouped by the subsystem or pathway that their identifiers have in BiGG, VMH, KEGG or MetaCyc, so a group may be only a fragment of its pathway.

1. Glutamine synthetase, EC 6.3.1.2
   ATP C10H12N5O13P3 + glu-L + Ammonium -> ADP C10H12N5O10P2 + H+ + Phosphate + gln-L  (cytosol)

2. Glutaminase, EC 1.4.1.13, 1.4.7.1, 3.5.1.2
   gln-L + H2O -> glu-L + Ammonium  (cytosol)

3. Glutamate dehydrogenase (NADP), EC 1.4.1.13, 1.4.1.3, 1.4.1.4
   glu-L + H2O + Nicotinamide adenine dinucleotide phosphate <-> H+ + 2-Oxoglutarate + Nicotinamide adenine dinucleotide phosphate - reduced + Ammonium  (cytosol)

4. Glutamate synthase (NADPH), EC 1.4.1.13
   2-Oxoglutarate + gln-L + H+ + Nicotinamide adenine dinucleotide phosphate - reduced -> Nicotinamide adenine dinucleotide phosphate + 2 glu-L  (cytosol)

Subsystem: Glutamate metabolism